Reactions with no subsystem in an organism or community that the file does not name
Subsystem of Dyella79_base (Unsaif/metabolic_modelling_advancements), a genome-scale metabolic model of an organism or community that the file does not name. It holds 20 reactions and 10 genes.

- L-Homocysteine + L-Serine -> H2O + L Cystathionine in the cytosol. Cystathionine b synthase, no gene assigned.
- H2O + L Cystathionine -> 2-Oxobutanoate + L-Cysteine + Ammonium in the cytosol. Cystathionine g lyase, encoded by WP_026635551.1.
- 2 Reduced glutathione + S-Sulfo-L-cysteine <-> L-Cysteine + Oxidized glutathione + H+ + Sulfite in the cytosol. SCYSSL, no gene assigned.
- 0.000215957 10-Formyltetrahydrofolate + 0.497466 L-Alanine + 0.000215957 S-Adenosyl-L-methionine + 0.286451 L-Arginine + 0.233442 L-Asparagine + 0.233442 L-Aspartate + 52.4155 ATP + 0.00504062 Calcium + 0.00504062 Chloride + 0.000557809 CoA + 9.68419e-05 Co2+ + 0.129292 CTP + 0.000686609 Cu2+ + 0.0886878 L-Cysteine + 0.0253397 DATP + 0.0261638 DCTP + 0.0261638 DGTP + 0.0253397 DTTP + 0.000215957 FAD + 0.00650293 Fe2+ + 0.00756142 Fe3+ + 0.254849 L-Glutamine + 0.254849 L-Glutamate + 0.59329 Glycine + 0.208303 GTP + 47.0666 H2O + 0.0917461 L-Histidine + 0.281354 L-Isoleucine + 0.189029 Potassium + 0.436303 L-Leucine + 0.332324 L-Lysine + 0.148832 L-Methionine + 0.00840103 Magnesium + 0.000215957 5,10-Methylenetetrahydrofolate + 0.000669178 Mn2+ + 9.68419e-05 Menaquinol 8 + 0.00177318 NAD+ + 0.000432883 NADP+ + 0.179414 L-Phenylalanine + 0.214074 L-Proline + 0.000215957 Pyridoxal 5'-phosphate + 0.000215957 Riboflavin + 0.208977 L-Serine + 0.004201 Sulfate + 0.000215957 5,6,7,8-Tetrahydrofolate + 0.000215957 Thiamine diphosphate + 0.245675 L-Threonine + 0.0550478 L-Tryptophan + 0.133541 L-Tyrosine + 0.0968419 Undecaprenyl-diphospho-N-acetylmuramoyl-(N-acetylglucosamine)-L-ala-D-glu-meso-2,6-diaminopimeloyl-D-ala-D-ala + 0.139553 UTP + 0.409798 L-Valine + 0.000330231 Zinc -> 52.2462 ADP + 52.2462 H+ + 52.242 Phosphate + 0.749462 Diphosphate in the cytosol. Biomass reaction, no gene assigned.
- (S)-3-Hydroxydodecanoyl-CoA <-> H2O + Trans Dodec 2 enoyl CoA in the cytosol. 3 hydroxyacyl CoA dehydratase  3 hydroxydodecanoyl CoA, no gene assigned.
- Reduced FMN + NADP+ -> FMN + H+ + NADPH in the cytosol. NAD(P)H-flavin oxidoreductase (EC 1.5.1.39), encoded by WP_026633290.1.
- Glutaredoxin (oxidized) + 2 Reduced glutathione -> Glutaredoxin (reduced) + Oxidized glutathione in the cytosol. Glutaredoxin reductase (EC 1.8.4.2), encoded by WP_026633449.1 or WP_026636250.1.
- H+ + Bicarbonate <-> Carbonic acid in the cytosol. Carboxylic acid dissociation, no gene assigned.
- Acetoacetyl-CoA + H+ + NADH <-> NAD+ + S 3 Hydroxybutyryl CoA in the cytosol. 3 hydroxyacyl CoA dehydrogenase  acetoacetyl CoA, encoded by WP_026634328.1.
- S 3 Hydroxybutyryl CoA <-> Crotonoyl-CoA + H2O in the cytosol. 3 hydroxyacyl CoA dehydratase  3 hydroxybutanoyl CoA, no gene assigned.
- (S)-2-Acetolactate + H+ + NADPH -> (R)-2,3-Dihydroxy-3-methylbutanoate + NADP+ in the cytosol. Acetohydroxy acid isomeroreductase (EC 1.1.1.86), encoded by WP_035322243.1.
- 3-Oxohexanoyl-CoA + CoA -> Acetyl-CoA + Butanoyl-CoA in the cytosol. 3-ketoacyl-CoA thiolase (EC 2.3.1.9), encoded by WP_026634615.1 or WP_026636076.1.
- Acetoacetyl-CoA + Acetyl-CoA + H2O -> CoA + H+ + Hydroxymethylglutaryl CoA in the cytosol. Hydroxymethylglutaryl CoA synthase (ir) (EC 2.3.3.10), no gene assigned.
- 3-Oxooctanoyl-CoA + CoA -> Acetyl-CoA + Hexanoyl-CoA (n-C6:0CoA) in the cytosol. 3-ketoacyl-CoA thiolase (EC 2.3.1.9), encoded by WP_026634615.1.
- 3-Oxodecanoyl-CoA + CoA -> Acetyl-CoA + Octanoyl-CoA (n-C8:0CoA) in the cytosol. 3-ketoacyl-CoA thiolase (EC 2.3.1.9), encoded by WP_026634615.1.
- 3-Oxododecanoyl-CoA + CoA -> Acetyl-CoA + Decanoyl-CoA (n-C10:0CoA) in the cytosol. 3-ketoacyl-CoA thiolase (EC 2.3.1.9), encoded by WP_026634615.1.
- 3-Oxotetradecanoyl-CoA + CoA -> Acetyl-CoA + Dodecanoyl-CoA (n-C12:0CoA) in the cytosol. 3-ketoacyl-CoA thiolase (EC 2.3.1.9), encoded by WP_026634615.1.
- 3-Oxohexadecanoyl-CoA + CoA -> Acetyl-CoA + Tetradecanoyl-CoA (n-C14:0CoA) in the cytosol. 3-ketoacyl-CoA thiolase (EC 2.3.1.9), encoded by WP_026634615.1.
- L-Glutamate + N-Succinyl-2-L-amino-6-oxoheptanedioate -> 2-Oxoglutarate + N-Succinyl-LL-2,6-diaminoheptanedioate in the cytosol. Succinyldiaminopimelate transaminase (EC 2.6.1.17), encoded by WP_026634880.1.
- D-Fructose -> D-Glucose in the cytosol. Xylose isomerase (EC 5.3.1.5), encoded by WP_026634818.1.